Lactobacillus agilis strain UMNLA2 (Tjmoutinho/Lactobacillus): genome-scale metabolic model of Ligilactobacillus agilis
File 1601.11.xml in the GitHub repository Tjmoutinho/Lactobacillus.

The model has 1027 reactions, 1083 metabolites and 506 genes. Metabolites by compartment: cytosol 999, extracellular 84.
The model file names no subsystems; reactions are grouped by the subsystem or pathway that their identifiers have in BiGG, VMH, KEGG or MetaCyc, so a group may be only a fragment of its pathway.

Subsystems (reactions, genes):
- Reactions with no subsystem: 272, 205
- Transport: 89, 61
- Exchange and demand reactions: 85, 0
- Purine metabolism: 53, 37
- Pyrimidine metabolism: 43, 36
- Glycolysis / Gluconeogenesis: 22, 30
- Arginine and proline metabolism: 18, 15
- Fatty acid biosynthesis: 18, 5
- Galactose metabolism: 17, 15
- Glycine, serine and threonine metabolism: 15, 20
- Amino sugar and nucleotide sugar metabolism: 14, 16
- Porphyrin and chlorophyll metabolism: 14, 1
- Pentose phosphate pathway: 14, 17
- Histidine metabolism: 13, 12
- Nicotinate and nicotinamide metabolism: 12, 9
- Pantothenate and CoA biosynthesis: 11, 6
- Alanine, aspartate and glutamate metabolism: 11, 15
- Cysteine and methionine metabolism: 11, 10
- Biosynthesis of unsaturated fatty acids: 10, 1
- One carbon pool by folate: 10, 6
- Starch and sucrose metabolism: 9, 9
- Pentose and glucuronate interconversions: 9, 11
- Glycerophospholipid metabolism: 9, 10
- Terpenoid backbone biosynthesis: 9, 8
- Ubiquinone and other terpenoid-quinone biosynthesis: 9, 9
- Propanoate metabolism: 8, 10
- Fructose and mannose metabolism: 8, 8
- Peptidoglycan biosynthesis: 7, 6
- Streptomycin biosynthesis: 7, 9
- Lysine biosynthesis: 7, 4
- Vitamin B6 metabolism: 7, 5
- Fatty acid elongation: 7, 2
- Pyruvate metabolism: 7, 10
- Naphthalene degradation: 7, 4
- Citrate cycle (TCA cycle): 6, 3
- Primary bile acid biosynthesis: 6, 4
- Anthocyanin biosynthesis: 6, 1
- Phenylalanine, tyrosine and tryptophan biosynthesis: 5, 4
- Folate biosynthesis: 4, 3
- Glutathione metabolism: 4, 4
- Glycerolipid metabolism: 4, 7
- Atrazine degradation: 4, 3
- Retinol metabolism: 4, 4
- Glyoxylate and dicarboxylate metabolism: 4, 3
- Carbon fixation in photosynthetic organisms: 4, 4
- Valine, leucine and isoleucine degradation: 4, 2
- Thiamine metabolism: 4, 4
- Sphingolipid metabolism: 3, 2
- Methane metabolism: 3, 6
- Ascorbate and aldarate metabolism: 3, 4
- Taurine and hypotaurine metabolism: 3, 6
- Geraniol degradation: 3, 1
- D-Alanine metabolism: 3, 2
- Butanoate metabolism: 3, 2
- Chloroalkane and chloroalkene degradation: 3, 4
- Drug metabolism - cytochrome P450: 3, 3
- D-Glutamine and D-glutamate metabolism: 3, 3
- Limonene and pinene degradation: 2, 1
- glycerol-3-phosphate to cytochrome bo oxidase electron transfer: 2, 1
- beta-Alanine metabolism: 2, 2
- Inositol phosphate metabolism: 2, 1
- Phenylalanine metabolism: 2, 3
- Fatty Acid Degradation: 2, 4
- Steroid biosynthesis: 2, 1
- Riboflavin metabolism: 2, 1
- Ether lipid metabolism: 2, 1
- Polycyclic aromatic hydrocarbon degradation: 2, 1
- Lysine degradation: 2, 1
- Tryptophan metabolism: 2, 1
- Carotenoid biosynthesis: 2, 5
- Glycosphingolipid biosynthesis - ganglio series: 2, 2
- Benzoate degradation: 2, 1
- Drug metabolism - other enzymes: 2, 2
- superpathway of chorismate metabolism: 2, 0
- S-adenosyl-L-methionine cycle I: 1, 2
- superpathway of purines degradation in plants: 1, 1
- (aminomethyl)phosphonate degradation: 1, 1
- Phosphonate and phosphinate metabolism: 1, 1
- pyruvate fermentation to opines: 1, 1
- L-proline biosynthesis II (from arginine): 1, 2
- poly(ribitol phosphate) wall teichoic acid biosynthesis I (B. subtilis): 1, 1
- fructan biosynthesis: 1, 1
- glycerol degradation I: 1, 3
- citrate lyase activation: 1, 1
- Butirosin and neomycin biosynthesis: 1, 1
- Clavulanic acid biosynthesis: 1, 2
- Synthesis and degradation of ketone bodies: 1, 1
- Lipoic acid metabolism: 1, 1
- succinoglycan biosynthesis: 1, 1
- Flavone and flavonol biosynthesis: 1, 1
- rubber biosynthesis: 1, 1
- Nitrogen metabolism: 1, 1
- sophoraflavanone G biosynthesis: 1, 1
- glycerol degradation V: 1, 3
- heterolactic fermentation: 1, 1
- ATP biosynthesis: 1, 5
- Lipopolysaccharide biosynthesis: 1, 1
- superpathway of methylglyoxal degradation: 1, 2
- aerobic respiration I (cytochrome c): 1, 3
- dibenzothiophene desulfurization: 1, 1
- lactose degradation II: 1, 1
- Cyanoamino acid metabolism: 1, 1
- Metabolism of xenobiotics by cytochrome P450: 1, 3
- L-methionine salvage from L-homocysteine: 1, 1
- L-lysine biosynthesis V: 1, 1
- Sesquiterpenoid and triterpenoid biosynthesis: 1, 1
- C5-Branched dibasic acid metabolism: 1, 1
- Tyrosine metabolism: 1, 3
- sedoheptulose bisphosphate bypass: 1, 3
- Polyketide sugar unit biosynthesis: 1, 1
- pentose phosphate pathway (oxidative branch) I: 1, 1
- 2'-deoxymugineic acid phytosiderophore biosynthesis: 1, 1
- superpathway of pentose and pentitol degradation: 1, 1
- enterobacterial common antigen biosynthesis: 1, 0
- L-leucine degradation I: 1, 0
- L-isoleucine degradation I: 1, 0

Biomass reaction GramPositiveBiomass auto biomass: 41.2914 ATP + 0.00793966 NAD + 0.00793966 NADP + 0.00793966 CoA + 0.00793966 FAD + 0.00793966 Pyridoxal phosphate + 0.00793966 S-Adenosyl-L-methionine + 0.261005 L-Glutamate + 0.00793966 Heme + 0.00793966 Mn2+ + 0.409331 Glycine + 0.00793966 Zn2+ + 0.267561 L-Alanine + 0.0424026 GTP + 0.323695 L-Lysine + 0.148326 L-Aspartate + 0.00793966 GSH + 0.00793966 Sulfate + 0.193398 L-Arginine + 0.0261242 CTP + 0.261005 L-Glutamine + 0.216753 L-Serine + 0.00793966 TPP + 0.00793966 Cu2+ + 0.113498 L-Methionine + 0.0282247 UTP + 0.00793966 Ca2+ + 0.0544956 L-Tryptophan + 0.176189 L-Phenylalanine + 41.257 H+ + 0.11104 L-Tyrosine + 0.056954 L-Cysteine + 0.00793966 Tetrahydrofolate + 0.00793966 Cl- + 0.34746 L-Leucine + 0.0157734 dATP + 0.00793966 Putrescine + 0.0819482 L-Histidine + 0.161028 L-Proline + 0.148326 L-Asparagine + 0.00793966 Co2+ + 0.307716 L-Valine + 0.186842 L-Threonine + 0.00793966 Calomide + 0.00793966 10-Formyltetrahydrofolate + 0.00793966 K+ + 0.00793966 Riboflavin + 0.0111024 dGTP + 0.00793966 Mg + 0.00793966 Spermidine + 0.270429 L-Isoleucine + 0.00793966 5-Methyltetrahydrofolate + 0.0111024 dCTP + 0.0157734 TTP + 0.00793966 Siroheme + 0.00180606 Bactoprenyl diphosphate + 0.00793966 Fe2+ + 0.00793966 fe3 + 0.00180606 tcam + 0.00793966 ACP + 0.00793966 2-Demethylmenaquinone 8 + 0.00793966 Menaquinone 8 + 0.00858713 phosphatidylethanolamine dioctadecanoyl + 0.00858713 Phosphatidylglycerol dioctadecanoyl + 0.00793966 Ubiquinone-8 + 0.00180606 Peptidoglycan polymer (n subunits) + 0.00180606 glycerol teichoic acid (n=45), linked, unsubstituted + 0.00180606 glycerol teichoic acid (n=45), linked, D-ala substituted + 0.00180606 glycerol teichoic acid (n=45), linked, glucose substituted + 0.00858713 Diisoheptadecanoylphosphatidylethanolamine + 0.00858713 Dianteisoheptadecanoylphosphatidylethanolamine + 0.00858713 Diisoheptadecanoylphosphatidylglycerol + 0.00858713 Dianteisoheptadecanoylphosphatidylglycerol + 0.00180606 Stearoyllipoteichoic acid (n=24), linked, unsubstituted + 0.00180606 Isoheptadecanoyllipoteichoic acid (n=24), linked, unsubstituted + 0.00180606 Anteisoheptadecanoyllipoteichoic acid (n=24), linked, unsubstituted + 0.00180606 Stearoyllipoteichoic acid (n=24), linked, glucose substituted + 0.00180606 Isoheptadecanoyllipoteichoic acid (n=24), linked, glucose substituted + 0.00180606 Anteisoheptadecanoyllipoteichoic acid (n=24), linked, glucose substituted + 0.00180606 Stearoyllipoteichoic acid (n=24), linked, N-acetyl-D-glucosamine + 0.00180606 Isoheptadecanoyllipoteichoic acid (n=24), linked, N-acetyl-D-glucosamine + 0.00180606 Anteisoheptadecanoyllipoteichoic acid (n=24), linked, N-acetyl-D-glucosamine + 0.00180606 Stearoyllipoteichoic acid (n=24), linked, D-alanine substituted + 0.00180606 Isoheptadecanoyllipoteichoic acid (n=24), linked, D-alanine substituted + 0.00180606 Anteisoheptadecanoyllipoteichoic acid (n=24), linked, D-alanine substituted + 0.00858713 Stearoylcardiolipin (B. subtilis) + 0.00858713 Isoheptadecanoylcardiolipin (B. subtilis) + 0.00858713 Anteisoheptadecanoylcardiolipin (B. subtilis) + Protein biosynthesis + DNA replication + RNA transcription => 45.354 H2O + 41.257 ADP + 41.2491 Phosphate + 0.184898 PPi + 0.00793966 Dimethylbenzimidazole + 0.00793966 Cobinamide + Biomass + 0.00793966 apo-ACP + 0.00722423 Peptidoglycan polymer (n-1 subunits)